# Metabolic pathways - Rhagoletis zephyria (snowberry fruit fly) (part 7 of 10)
KEGG pathway rze01100
Organism: Rhagoletis zephyria (snowberry fruit fly) (Eukaryotes > Animals > Insects > Diptera)
Derived from the reference map by orthology, which does not show that the pathway is active here.

[Further reactions]
* 3',5'-Cyclic GMP <=> GMP. 3',5'-Cyclic GMP + H2O <=> GMP (R01234, EC 3.1.4.17, 3.1.4.35). Catalysed by dual 3',5'-cyclic-AMP and -GMP phosphodiesterase 11: 108363478, 108375103, 108376567; calcium/calmodulin-dependent 3',5'-cyclic nucleotide phosphodiesterase: LOC108358093 (108358093), 108381857; retinal rod rhodopsin-sensitive cGMP 3',5'-cyclic phosphodiesterase subunit delta: PrBP (108372806), 108375760; high affinity cGMP-specific 3',5'-cyclic phosphodiesterase 9: Pde9 (108360233); cGMP-specific 3',5'-cyclic phosphodiesterase, invertebrate: Pde6 (108375022).
* Guanine <=> GMP. GMP + Diphosphate <=> Guanine + 5-Phospho-alpha-D-ribose 1-diphosphate (R01229, EC 2.4.2.8). Catalysed by hypoxanthine phosphoribosyltransferase: 108375742.
* Xanthine <=> Xanthosine 5'-phosphate. Xanthosine 5'-phosphate + Diphosphate <=> Xanthine + 5-Phospho-alpha-D-ribose 1-diphosphate (R02142, EC 2.4.2.8). Catalysed by hypoxanthine phosphoribosyltransferase: 108375742.
* Xanthosine 5'-phosphate <=> Xanthosine. Xanthosine 5'-phosphate + H2O <=> Xanthosine + Orthophosphate (R02719, EC 3.1.3.5). Catalysed by 5'-nucleotidase: LOC108362704, Nt5b, 108373359, 108376914; 5'-nucleotidase: 108374684.
* Xanthosine <=> Xanthine. Xanthosine + Orthophosphate <=> Xanthine + alpha-D-Ribose 1-phosphate (R02297, EC 2.4.2.1). Catalysed by purine-nucleoside phosphorylase: 108355493, 108380532.
* 1,7-Dimethylxanthine <=> 1,7-Dimethyluric acid. 1,7-Dimethylxanthine + Oxygen + H2O <=> 1,7-Dimethyluric acid + Hydrogen peroxide (R07977, EC 1.17.3.2). Catalysed by xanthine dehydrogenase/oxidase: LOC108358837, LOC108365857, LOC108368616, ry, LOC108376465.
* dGTP <=> dGMP. dGTP + H2O <=> dGMP + Diphosphate (R01855, EC 3.6.1.-). Catalysed by XTP/dITP diphosphohydrolase: 108355935, 108364499.
* Deoxyguanosine <=> dGMP. ATP + Deoxyguanosine <=> ADP + dGMP (R01967, EC 2.7.1.145). Catalysed by deoxynucleoside kinase: dnk (108355448).
* Deoxyguanosine <=> dGMP. dGMP + H2O <=> Deoxyguanosine + Orthophosphate (R01968, EC 3.1.3.5, 3.1.3.89). Catalysed by 5'-nucleotidase: LOC108362704, Nt5b, 108373359, 108376914; 5'-deoxynucleotidase: 108358851; 5'-nucleotidase: 108374684.
* Deoxyguanosine <=> Guanine. Deoxyguanosine + Orthophosphate <=> Guanine + 2-Deoxy-D-ribose 1-phosphate (R01969, EC 2.4.2.1). Catalysed by purine-nucleoside phosphorylase: 108355493, 108380532.
* Dihydrofolate <=> Folate. Dihydrofolate + NAD+ <=> Folate + NADH + H+ (R02235, EC 1.5.1.3). Catalysed by dihydrofolate reductase: Dhfr.
* Folate <=> Tetrahydrofolate. Tetrahydrofolate + 2 NAD+ <=> Folate + 2 NADH + 2 H+ (R00937, EC 1.5.1.3). Catalysed by dihydrofolate reductase: Dhfr.
* Tetrahydrofolate <=> 10-Formyltetrahydrofolate. 10-Formyltetrahydrofolate + NADP+ + H2O <=> Tetrahydrofolate + CO2 + NADPH + H+ (R00941, EC 1.5.1.6). Catalysed by formyltetrahydrofolate dehydrogenase: 108363022.
* 5,10-Methylenetetrahydrofolate <=> 5-Methyltetrahydrofolate. 5-Methyltetrahydrofolate + NADP+ <=> 5,10-Methylenetetrahydrofolate + NADPH + H+ (R01224, EC 1.5.1.53). Catalysed by methylenetetrahydrofolate reductase (NADPH): 108372277.
* Tetrahydrofolate <=> Folinic acid. Folinic acid + L-Glutamate <=> Tetrahydrofolate + N-Formyl-L-glutamate (R03189, EC 2.1.2.5). Catalysed by glutamate formiminotransferase / formiminotetrahydrofolate cyclodeaminase: 108371383.
* Folinic acid <=> 5,10-Methenyltetrahydrofolate. ATP + Folinic acid + H+ <=> ADP + Orthophosphate + 5,10-Methenyltetrahydrofolate (R02301, EC 6.3.3.2). Catalysed by 5-formyltetrahydrofolate cyclo-ligase: 108375282, Mthfs (108376944).
* 5,10-Methenyltetrahydrofolate <=> 5-Formiminotetrahydrofolate. 5-Formiminotetrahydrofolate + H+ <=> 5,10-Methenyltetrahydrofolate + Ammonia (R02302, EC 4.3.1.4). Catalysed by glutamate formiminotransferase / formiminotetrahydrofolate cyclodeaminase: 108371383.
* Tetrahydrofolate <=> 10-Formyltetrahydrofolate. L-Methionyl-tRNA + 10-Formyltetrahydrofolate <=> Tetrahydrofolate + N-Formylmethionyl-tRNA (R03940, EC 2.1.2.9). Catalysed by methionyl-tRNA formyltransferase: 108367375.
* Tetrahydrofolate <=> 5,10-Methenyltetrahydrofolate. 5'-Phosphoribosylglycinamide + 5,10-Methenyltetrahydrofolate + H2O <=> 5'-Phosphoribosyl-N-formylglycinamide + Tetrahydrofolate (R04326, EC 2.1.2.2). Catalysed by phosphoribosylamine--glycine ligase / phosphoribosylglycinamide formyltransferase / phosphoribosylformylglycinamidine cyclo-ligase: Gart, 108374353.
* Folate <=> Tetrahydrofolate. Tetrahydrofolate + 2 NADP+ <=> Folate + 2 NADPH + 2 H+ (R00940, EC 1.5.1.3). Catalysed by dihydrofolate reductase: Dhfr.
* Dihydrofolate <=> Folate. Dihydrofolate + NADP+ <=> Folate + NADPH + H+ (R02236, EC 1.5.1.3). Catalysed by dihydrofolate reductase: Dhfr.
* Methanethiol <=> Hydrogen sulfide. Methanethiol + Oxygen + H2O <=> Hydrogen sulfide + Formaldehyde + Hydrogen peroxide (R01851, EC 1.8.3.4). Catalysed by methanethiol oxidase: 108362618.
* AMP <=> Adenosine. ATP + Adenosine <=> ADP + AMP (R00185, EC 2.7.1.20). Catalysed by adenosine kinase: 108354343, Adk2 (108363315), LOC108368947 (108368947).
* Adenosine <=> Adenine. Adenosine + Orthophosphate <=> Adenine + alpha-D-Ribose 1-phosphate (R01561, EC 2.4.2.1). Catalysed by purine-nucleoside phosphorylase: 108355493, 108380532.
* AMP <=> Adenine. AMP + Diphosphate <=> Adenine + 5-Phospho-alpha-D-ribose 1-diphosphate (R00190, EC 2.4.2.7). Catalysed by adenine phosphoribosyltransferase: 108354420, Aprt (108363164).
* ATP <=> 3',5'-Cyclic AMP. ATP <=> 3',5'-Cyclic AMP + Diphosphate (R00089, EC 4.6.1.1). Catalysed by adenylate cyclase 1: 108372117, 108373959; adenylate cyclase 2: Ac76E; adenylate cyclase 3: Ac3; adenylate cyclase 8: Ac78C; adenylate cyclase 9: Ac13E.
* 3',5'-Cyclic AMP <=> AMP. 3',5'-Cyclic AMP + H2O <=> AMP (R00191, EC 3.1.4.17, 3.1.4.53). Catalysed by cAMP-specific phosphodiesterase 4: dnc (108359327), 108382617; dual 3',5'-cyclic-AMP and -GMP phosphodiesterase 11: 108363478, 108375103, 108376567; calcium/calmodulin-dependent 3',5'-cyclic nucleotide phosphodiesterase: LOC108358093, 108381857; high affinity cAMP-specific and IBMX-insensitive 3',5'-cyclic phosphodiesterase 8: Pde8 (108376829), 108381450.
* dATP <=> dADP. dATP + Pyruvate <=> dADP + Phosphoenolpyruvate (R01138, EC 2.7.1.40). Catalysed by pyruvate kinase: LOC108368396, LOC108372581, LOC108375272, 108380156, LOC108382111, 108382538.
* dADP <=> dAMP. ATP + dAMP <=> ADP + dADP (R01547, EC 2.7.4.3). Catalysed by adenylate kinase: Ak2, Ak1, 108379539, 108381229; adenylate kinase: Ak6.
* dAMP <=> Deoxyadenosine. dAMP + H2O <=> Deoxyadenosine + Orthophosphate (R02088, EC 3.1.3.5, 3.1.3.89). Catalysed by 5'-nucleotidase: LOC108362704, Nt5b, 108373359, 108376914; 5'-deoxynucleotidase: 108358851; 5'-nucleotidase: 108374684.
* Deoxyadenosine <=> Deoxyinosine. Deoxyadenosine + H2O <=> Deoxyinosine + Ammonia (R02556, EC 3.5.4.4). Catalysed by adenosine deaminase: 108383180; adenosine deaminase CECR1: 108374998, 108375000, Adgf-D, 108379778, 108379779.
* Deoxyadenosine <=> Adenine. Deoxyadenosine + Orthophosphate <=> Adenine + 2-Deoxy-D-ribose 1-phosphate (R02557, EC 2.4.2.1). Catalysed by purine-nucleoside phosphorylase: 108355493, 108380532.
* dAMP <=> Deoxyadenosine. ATP + Deoxyadenosine <=> ADP + dAMP (R02089, EC 2.7.1.145). Catalysed by deoxynucleoside kinase: dnk.
* Sulfite <=> Sulfate. Sulfite + Oxygen + H2O <=> Sulfate + Hydrogen peroxide (R00533, EC 1.8.3.1). Catalysed by sulfite oxidase: shop (108364996).
* Hydrogen sulfide <=> S-Sulfanylglutathione. Hydrogen sulfide + Glutathione + Quinone <=> S-Sulfanylglutathione + Hydroquinone (R11929, EC 1.8.5.8). Catalysed by eukaryotic sulfide quinone oxidoreductase: 108368788, Sqor (108373987), 108378081.
* S-Sulfanylglutathione <=> Sulfite. S-Sulfanylglutathione + Oxygen + H2O <=> Glutathione + Sulfite (R08678, EC 1.13.11.18). Catalysed by sulfur dioxygenase: sprt (108367628), 108376811, 108381955.
* 1-(5'-Phosphoribosyl)-5-amino-4-imidazolecarboxamide <=> 5-Amino-4-imidazolecarboxyamide. 1-(5'-Phosphoribosyl)-5-amino-4-imidazolecarboxamide + Diphosphate <=> 5-Amino-4-imidazolecarboxyamide + 5-Phospho-alpha-D-ribose 1-diphosphate (R04378, EC 2.4.2.7). Catalysed by adenine phosphoribosyltransferase: 108354420, Aprt.
* Hypoxanthine <=> Deoxyinosine. Deoxyinosine + Orthophosphate <=> Hypoxanthine + 2-Deoxy-D-ribose 1-phosphate (R02748, EC 2.4.2.1). Catalysed by purine-nucleoside phosphorylase: 108355493, 108380532.
* IMP <=> Hypoxanthine. IMP + Diphosphate <=> Hypoxanthine + 5-Phospho-alpha-D-ribose 1-diphosphate (R01132, EC 2.4.2.8). Catalysed by hypoxanthine phosphoribosyltransferase: 108375742.
* IMP <=> GMP. IMP + Ammonia + NADP+ <=> GMP + NADPH + H+ (R01134, EC 1.7.1.7). Catalysed by GMP reductase: LOC108376520 (108376520), 108380557.
* Dimethylallyl diphosphate <=> tRNA containing 6-isopentenyladenosine. Dimethylallyl diphosphate + tRNA adenine <=> Diphosphate + tRNA containing 6-isopentenyladenosine (R01122, EC 2.5.1.75). Catalysed by tRNA dimethylallyltransferase: 108372257.
* 3-Methyl-2-oxobutanoic acid <=> [Dihydrolipoyllysine-residue (2-methylpropanoyl)transferase] S-(2-methylpropanoyl)dihydrolipoyllysine. 3-Methyl-2-oxobutanoic acid + Enzyme N6-(lipoyl)lysine <=> [Dihydrolipoyllysine-residue (2-methylpropanoyl)transferase] S-(2-methylpropanoyl)dihydrolipoyllysine + CO2 (R01701, EC 1.2.4.4). Catalysed by 2-oxoisovalerate dehydrogenase E1 component subunit alpha: BckdhA, 108377276; 2-oxoisovalerate dehydrogenase E1 component subunit beta: BckdhB.
* 2-Oxobutanoate <=> 2-(alpha-Hydroxypropyl)thiamine diphosphate. 2-Oxobutanoate + Thiamin diphosphate <=> 2-(alpha-Hydroxypropyl)thiamine diphosphate + CO2 (R10996, EC 1.2.4.4). Catalysed by 2-oxoisovalerate dehydrogenase E1 component subunit alpha: BckdhA, 108377276; 2-oxoisovalerate dehydrogenase E1 component subunit beta: BckdhB.
* 2-(alpha-Hydroxypropyl)thiamine diphosphate <=> Enzyme N6-(S-propyldihydrolipoyl)lysine. 2-(alpha-Hydroxypropyl)thiamine diphosphate + Enzyme N6-(lipoyl)lysine <=> Enzyme N6-(S-propyldihydrolipoyl)lysine + Thiamin diphosphate (R10997, EC 1.2.4.4). Catalysed by 2-oxoisovalerate dehydrogenase E1 component subunit alpha: BckdhA, 108377276; 2-oxoisovalerate dehydrogenase E1 component subunit beta: BckdhB.
* (S)-3-Methyl-2-oxopentanoic acid <=> [Dihydrolipoyllysine-residue (2-methylpropanoyl)transferase] S-(2-methylbutanoyl)dihydrolipoyllysine. (S)-3-Methyl-2-oxopentanoic acid + Enzyme N6-(lipoyl)lysine <=> [Dihydrolipoyllysine-residue (2-methylpropanoyl)transferase] S-(2-methylbutanoyl)dihydrolipoyllysine + CO2 (R04225, EC 1.2.4.4). Catalysed by 2-oxoisovalerate dehydrogenase E1 component subunit alpha: BckdhA, 108377276; 2-oxoisovalerate dehydrogenase E1 component subunit beta: BckdhB.
* (S)-2-Methylbutanoyl-CoA <=> [Dihydrolipoyllysine-residue (2-methylpropanoyl)transferase] S-(2-methylbutanoyl)dihydrolipoyllysine. (S)-2-Methylbutanoyl-CoA + Enzyme N6-(dihydrolipoyl)lysine <=> CoA + [Dihydrolipoyllysine-residue (2-methylpropanoyl)transferase] S-(2-methylbutanoyl)dihydrolipoyllysine (R03174, EC 2.3.1.168). Catalysed by 2-oxoisovalerate dehydrogenase E2 component (dihydrolipoyl transacylase): Dbct.
* D-Fructose <=> D-Fructose 6-phosphate. ATP + D-Fructose <=> ADP + D-Fructose 6-phosphate (R00760, EC 2.7.1.1). Catalysed by hexokinase: Hex-A, Hex-C, 108375754, 108379984.
* D-Fructose <=> D-Fructose 1-phosphate. ATP + D-Fructose <=> ADP + D-Fructose 1-phosphate (R00866, EC 2.7.1.3). Catalysed by ketohexokinase: 108367049.
* D-Fructose 1-phosphate <=> Glycerone phosphate. D-Fructose 1-phosphate <=> Glycerone phosphate + D-Glyceraldehyde (R02568, EC 4.1.2.13). Catalysed by fructose-bisphosphate aldolase, class I: 108368191, 108376711, 108377956.
* alpha-D-Glucose <=> beta-D-Glucose (R01602, EC 5.1.3.3). Catalysed by aldose 1-epimerase: LOC108368569, LOC108374625, LOC108374798.
* beta-D-Glucose <=> beta-D-Glucose 6-phosphate. ATP + beta-D-Glucose <=> ADP + beta-D-Glucose 6-phosphate (R01600, EC 2.7.1.1). Catalysed by hexokinase: Hex-A, Hex-C, 108375754, 108379984.
* beta-D-Glucose <=> beta-D-Glucose 6-phosphate. beta-D-Glucose + ADP <=> beta-D-Glucose 6-phosphate + AMP (R09086, EC 2.7.1.147). Catalysed by ADP-dependent glucokinase: 108375153.
* CMP <=> Cytidine. CMP + H2O <=> Cytidine + Orthophosphate (R00511, EC 3.1.3.5, 3.1.3.91). Catalysed by 5'-nucleotidase: LOC108362704, Nt5b, 108373359, 108376914; 5'-nucleotidase: 108374684; 7-methylguanosine nucleotidase: cN-IIIB (108368247).
* Cytidine <=> Uridine. Cytidine + H2O <=> Uridine + Ammonia (R01878, EC 3.5.4.5). Catalysed by cytidine deaminase: 108361281, 108361282, 108369591.
* CMP <=> Cytidine. ATP + Cytidine <=> ADP + CMP (R00513, EC 2.7.1.48). Catalysed by uridine kinase: LOC108356930 (108356930), l(2)k01209 (108359290), Uck (108369581), 108376720.
* CMP <=> Cytidine. UTP + Cytidine <=> UDP + CMP (R00516). Catalysed by uridine kinase: LOC108356930, l(2)k01209, Uck, 108376720.
* CMP <=> Cytidine. GTP + Cytidine <=> GDP + CMP (R00517, EC 2.7.1.48). Catalysed by uridine kinase: LOC108356930, l(2)k01209, Uck, 108376720.
* CMP <=> Cytidine. dATP + Cytidine <=> dADP + CMP (R01548). Catalysed by uridine kinase: LOC108356930, l(2)k01209, Uck, 108376720.
* CMP <=> Cytidine. dGTP + Cytidine <=> dGDP + CMP (R02091). Catalysed by uridine kinase: LOC108356930, l(2)k01209, Uck, 108376720.
* CMP <=> Cytidine. dCTP + Cytidine <=> dCDP + CMP (R02371). Catalysed by uridine kinase: LOC108356930, l(2)k01209, Uck, 108376720.
* CMP <=> Cytidine. dUTP + Cytidine <=> dUDP + CMP (R02372). Catalysed by uridine kinase: LOC108356930, l(2)k01209, Uck, 108376720.
* CDP <=> CMP. ATP + CMP <=> ADP + CDP (R00512, EC 2.7.4.14). Catalysed by UMP-CMP kinase: Cmpk, 108375442.
* dUDP <=> dUMP. ATP + dUMP <=> ADP + dUDP (R02098, EC 2.7.4.9). Catalysed by dTMP kinase: LOC108372077.
* dUMP <=> dCMP. dCMP + H2O <=> dUMP + Ammonia (R01663, EC 3.5.4.12). Catalysed by dCMP deaminase: 108379737.
* D-Proline <=> 1-Pyrroline-2-carboxylate. D-Proline + Oxygen <=> 1-Pyrroline-2-carboxylate + Hydrogen peroxide (R02894, EC 1.4.3.3). Catalysed by D-amino-acid oxidase: Daao2.
* L-Serine <=> L-Cysteine. L-Serine + Hydrogen sulfide <=> L-Cysteine + H2O (R00891, EC 4.2.1.22). Catalysed by cystathionine beta-synthase: Cbs, 108372090, LOC108379321.
* L-Serine <=> 5,10-Methylenetetrahydromethanopterin. L-Serine + 5,6,7,8-Tetrahydromethanopterin <=> 5,10-Methylenetetrahydromethanopterin + Glycine + H2O (R09099, EC 2.1.2.1). Catalysed by glycine hydroxymethyltransferase: 108354826, 108366202, 108377685.
* UDP-N-acetyl-alpha-D-glucosamine <=> Chitin. UDP-N-acetyl-alpha-D-glucosamine + Chitin <=> UDP + Chitin (R02335, EC 2.4.1.16). Catalysed by chitin synthase: 108365722, Chs2 (108369929), 108381061.
* Chitin <=> N-Acetyl-D-glucosamine. Chitin + H2O <=> N-Acetyl-D-glucosamine + Chitin (R01206, EC 3.2.1.14). Catalysed by chitinase: 108354333, 108365557, Cht8 (108367576), Cht2 (108369776), 108374124, Cht10 (108374619), 108376614, Cht7 (108377082), 108377778, 108379227, 108380318.
* Chitin <=> Chitobiose. Chitin + H2O <=> Chitobiose + Chitin (R02334, EC 3.2.1.14). Catalysed by chitinase: 108354333, 108365557, Cht8, Cht2, 108374124, Cht10, 108376614, Cht7, 108377778, 108379227, 108380318.
* Chitobiose <=> N-Acetyl-D-glucosamine. Chitobiose + H2O <=> 2 N-Acetyl-D-glucosamine (R00022, EC 3.2.1.52). Catalysed by hexosaminidase: 108359981, 108360838, Hexo1, 108376476, 108376709, 108377266, 108383136.
* Uroporphyrinogen I <=> Coproporphyrinogen I. Uroporphyrinogen I <=> Coproporphyrinogen I + 4 CO2 (R04972, EC 4.1.1.37). Catalysed by uroporphyrinogen decarboxylase: Urod, 108374662.
* Heme <=> Biliverdin. Heme + 3 [Reduced NADPH---hemoprotein reductase] + 3 Oxygen <=> Biliverdin + CO + Fe2+ + 3 [Oxidized NADPH---hemoprotein reductase] + 3 H2O (R00311, EC 1.14.14.18). Catalysed by heme oxygenase 2: Ho (108367547).
* Heme <=> Cytochrome c. Cytochrome c <=> Apocytochrome c + Heme (R02480, EC 4.4.1.17). Catalysed by cytochrome c heme-lyase: Cchl (108371973).
* Heme <=> Heme O. Heme + H2O + trans,trans-Farnesyl diphosphate <=> Heme O + Diphosphate (R07411, EC 2.5.1.141). Catalysed by heme o synthase: Cox10 (108367335).
* Heme O <=> Heme A. Heme O + H2O + 2 Acceptor <=> Heme A + 2 Reduced acceptor (R07412, EC 1.17.99.9). Catalysed by heme a synthase: 108355880.
* L-Proline <=> Hydroxyproline. L-Proline + 2-Oxoglutarate + Oxygen <=> Hydroxyproline + Succinate + CO2 (R01252, EC 1.14.11.2). Catalysed by prolyl 4-hydroxylase: 108361459, 108361460, 108361462, 108361463, PH4alphaEFB (108362180), 108362188, 108377941, 108378668, 108379591.
* Hydroxyproline <=> L-1-Pyrroline-3-hydroxy-5-carboxylate. Hydroxyproline + NAD+ <=> L-1-Pyrroline-3-hydroxy-5-carboxylate + NADH + H+ (R03291, EC 1.5.1.2). Catalysed by pyrroline-5-carboxylate reductase: P5cr, P5cr-2, 108377318.
* Hydroxyproline <=> L-1-Pyrroline-3-hydroxy-5-carboxylate. Hydroxyproline + NADP+ <=> L-1-Pyrroline-3-hydroxy-5-carboxylate + NADPH + H+ (R03293, EC 1.5.1.2). Catalysed by pyrroline-5-carboxylate reductase: P5cr, P5cr-2, 108377318.
* alpha-D-Ribose 1-phosphate <=> D-Ribose 5-phosphate (R01057, EC 5.4.2.2, 5.4.2.7). Catalysed by phosphoglucomutase: Pgm2a, Pgm1, 108378890; phosphoglucomutase / phosphopentomutase: 108381851.
* UMP <=> Uridine. UMP + H2O <=> Uridine + Orthophosphate (R00963, EC 3.1.3.5). Catalysed by 5'-nucleotidase: LOC108362704, Nt5b, 108373359, 108376914; 5'-nucleotidase: 108374684.
* UMP <=> Uridine. UTP + Uridine <=> UDP + UMP (R00967). Catalysed by uridine kinase: LOC108356930, l(2)k01209, Uck, 108376720.
* UMP <=> Uridine. GTP + Uridine <=> GDP + UMP (R00968, EC 2.7.1.48). Catalysed by uridine kinase: LOC108356930, l(2)k01209, Uck, 108376720.
* UMP <=> Uridine. ITP + Uridine <=> IDP + UMP (R00970). Catalysed by uridine kinase: LOC108356930, l(2)k01209, Uck, 108376720.
* UMP <=> Uridine. dGTP + Uridine <=> dGDP + UMP (R01880). Catalysed by uridine kinase: LOC108356930, l(2)k01209, Uck, 108376720.
* UMP <=> Uridine. dTTP + Uridine <=> dTDP + UMP (R02097). Catalysed by uridine kinase: LOC108356930, l(2)k01209, Uck, 108376720.
* UMP <=> Uridine. dCTP + Uridine <=> dCDP + UMP (R02327). Catalysed by uridine kinase: LOC108356930, l(2)k01209, Uck, 108376720.
* UMP <=> Uridine. dUTP + Uridine <=> dUDP + UMP (R02332). Catalysed by uridine kinase: LOC108356930, l(2)k01209, Uck, 108376720.
* Riboflavin <=> FMN. FMN + H2O <=> Riboflavin + Orthophosphate (R00548, EC 3.1.3.2). Catalysed by low molecular weight phosphotyrosine protein phosphatase: 108375001, 108382366; lysosomal acid phosphatase: Acph-1 (108374883).
* Thiamin diphosphate <=> Thiamin monophosphate. Thiamin diphosphate + H2O <=> Thiamin monophosphate + Orthophosphate (R00615, EC 3.6.1.15). Catalysed by nucleoside-triphosphatase: 108368643.
* Thiamin diphosphate <=> Thiamin triphosphate. Thiamin diphosphate + ADP <=> Thiamin triphosphate + AMP (R11319, EC 2.7.4.3). Catalysed by adenylate kinase: Ak2, Ak1, 108379539, 108381229.
* 1-Phosphatidyl-D-myo-inositol <=> Inositol 1-phosphate. 1-Phosphatidyl-D-myo-inositol + H2O <=> Inositol 1-phosphate + 1,2-Diacyl-sn-glycerol (R03332, EC 3.1.4.11). Catalysed by phosphatidylinositol phospholipase C, gamma-1: sl, 108379535; phosphatidylinositol phospholipase C, beta: 108359608, norpA, 108378913.
* Inositol 1-phosphate <=> myo-Inositol. Inositol 1-phosphate + H2O <=> myo-Inositol + Orthophosphate (R01185, EC 3.1.3.25). Catalysed by myo-inositol-1(or 4)-monophosphatase: 108353961, LOC108365589, LOC108368052, LOC108368054, LOC108368055.
* myo-Inositol + CDP-diacylglycerol <=> 1-Phosphatidyl-D-myo-inositol. CDP-diacylglycerol + myo-Inositol <=> CMP + 1-Phosphatidyl-D-myo-inositol (R01802, EC 2.7.8.11). Catalysed by CDP-diacylglycerol--inositol 3-phosphatidyltransferase: Pis (108380313), 108382400.
* 1-Phosphatidyl-D-myo-inositol <=> 1-Phosphatidyl-1D-myo-inositol 3-phosphate. ATP + 1-Phosphatidyl-D-myo-inositol <=> ADP + 1-Phosphatidyl-1D-myo-inositol 3-phosphate (R03362, EC 2.7.1.137, 2.7.1.154). Catalysed by phosphatidylinositol 3-kinase: 108376953, Pi3K59F (108377788); phosphatidylinositol-4-phosphate 3-kinase: 108374523.
* 1-Phosphatidyl-D-myo-inositol <=> 1-Phosphatidyl-1D-myo-inositol 4-phosphate. 1-Phosphatidyl-1D-myo-inositol 4-phosphate + H2O <=> 1-Phosphatidyl-D-myo-inositol + Orthophosphate (R11680, EC 3.1.3.-). Catalysed by phosphatidylinositol 4-phosphatase: Sac1 (108374355); phosphatidylinositol 4-phosphatase: sp3 (108364213), 108380852.
* 1-Phosphatidyl-1D-myo-inositol 4-phosphate <=> 1-Phosphatidyl-D-myo-inositol 4,5-bisphosphate. 1-Phosphatidyl-D-myo-inositol 4,5-bisphosphate + H2O <=> 1-Phosphatidyl-1D-myo-inositol 4-phosphate + Orthophosphate (R04404, EC 3.1.3.36). Catalysed by inositol polyphosphate 5-phosphatase INPP5B/F: 108378827, 108380782; inositol polyphosphate 5-phosphatase INPP5E: INPP5E (108366186); synaptojanin: Synj (108363118), 108371809.
* 1-Phosphatidyl-1D-myo-inositol 4-phosphate <=> 1-Phosphatidyl-1D-myo-inositol 3,4-bisphosphate. ATP + 1-Phosphatidyl-1D-myo-inositol 4-phosphate <=> ADP + 1-Phosphatidyl-1D-myo-inositol 3,4-bisphosphate (R05795, EC 2.7.1.154). Catalysed by phosphatidylinositol-4-phosphate 3-kinase: 108374523.
* 1-Phosphatidyl-1D-myo-inositol 3,4-bisphosphate <=> 1-Phosphatidyl-1D-myo-inositol 3-phosphate. 1-Phosphatidyl-1D-myo-inositol 3,4-bisphosphate + H2O <=> 1-Phosphatidyl-1D-myo-inositol 3-phosphate + Orthophosphate (R07299, EC 3.1.3.66). Catalysed by inositol polyphosphate-4-phosphatase: 108372919, 108378587.
* (GlcN)1 (Ino(acyl)-P)1 (Man)3 (EtN)1 (P)1 <=> (GlcN)1 (Ino(acyl)-P)1 (Man)4 (EtN)1 (P)1. Dolichyl phosphate D-mannose + G00149 <=> Dolichyl phosphate + G00140 (R07129, EC 2.4.1.-). Catalysed by GPI mannosyltransferase 4: PIG-Z (108364688).
* (GlcN)1 (Ino(acyl)-P)1 (Man)4 (EtN)1 (P)1 <=> (GlcN)1 (Ino(acyl)-P)1 (Man)4 (EtN)2 (P)2. Phosphatidylethanolamine + G00140 <=> 1,2-Diacyl-sn-glycerol + G00141 (R05923, EC 2.7.-.-). Catalysed by GPI ethanolamine phosphate transferase 2/3 subunit F: PIG-F; GPI ethanolamine phosphate transferase 3 subunit O: PIG-O.
* (GlcN)1 (Ino(acyl)-P)1 (Man)4 (EtN)2 (P)2 <=> (GlcN)1 (Ino(acyl)-P)1 (Man)4 (EtN)3 (P)3. Phosphatidylethanolamine + G00141 <=> 1,2-Diacyl-sn-glycerol + G00151 (R05924, EC 2.7.-.-). Catalysed by GPI ethanolamine phosphate transferase 2/3 subunit F: PIG-F; ethanolamine phosphate transferase 2 subunit G: PIG-G.
* 2-Polyprenyl-6-methoxyphenol <=> 2-Polyprenyl-6-methoxy-1,4-benzoquinone. 2-Polyprenyl-6-methoxyphenol + Oxygen <=> 2-Polyprenyl-6-methoxy-1,4-benzoquinone + H2O (R08773, EC 1.14.13.-). Catalysed by 4-hydroxy-3-polyprenylbenzoate 5-hydroxylase / 2-methoxy-6-polyprenylphenol 4-hydroxylase: Coq6.
* 2-Polyprenyl-6-methoxy-1,4-benzoquinone <=> 2-Polyprenyl-3-methyl-6-methoxy-1,4-benzoquinone. 2-Polyprenyl-6-methoxy-1,4-benzoquinone + S-Adenosyl-L-methionine <=> 2-Polyprenyl-3-methyl-6-methoxy-1,4-benzoquinone + S-Adenosyl-L-homocysteine (R08774). Catalysed by 2-methoxy-6-polyprenyl-1,4-benzoquinol methylase: Coq5, 108367599.
* 2-Polyprenyl-3-methyl-6-methoxy-1,4-benzoquinone <=> 2-Polyprenyl-3-methyl-5-hydroxy-6-methoxy-1,4-benzoquinone. 2-Polyprenyl-3-methyl-6-methoxy-1,4-benzoquinone + Reduced acceptor + Oxygen <=> 2-Polyprenyl-3-methyl-5-hydroxy-6-methoxy-1,4-benzoquinone + Acceptor + H2O (R08775, EC 1.14.13.-). Catalysed by 3-demethoxyubiquinol 3-hydroxylase: Coq7.
* L-Homocysteine <=> L-Methionine. S-Methyl-L-methionine + L-Homocysteine <=> 2 L-Methionine (R11063, EC 2.1.1.10). Catalysed by homocysteine S-methyltransferase: LOC108365788 (108365788), LOC108365789 (108365789).
* Sucrose <=> D-Glucose + D-Fructose. Sucrose + H2O <=> D-Fructose + D-Glucose (R00801, EC 3.2.1.20). Catalysed by alpha-glucosidase: 108358095, 108360373, 108362659, Mal-A2 (108362661), 108362662, 108362663, Mal-A1 (108362664), 108362784, 108366326, 108367888, 108367890, 108370903, 108372679, 108378683.
* alpha,alpha-Trehalose <=> D-Glucose. alpha,alpha-Trehalose + H2O <=> 2 D-Glucose (R00010, EC 3.2.1.28). Catalysed by alpha,alpha-trehalase: Treh (108368842).
* UDP-glucose <=> alpha,alpha'-Trehalose 6-phosphate. UDP-glucose + alpha-D-Glucose 6-phosphate <=> UDP + alpha,alpha'-Trehalose 6-phosphate (R02737, EC 2.4.1.15). Catalysed by trehalose 6-phosphate synthase/phosphatase: Tps1 (108368478).
* alpha,alpha'-Trehalose 6-phosphate <=> alpha,alpha-Trehalose. alpha,alpha'-Trehalose 6-phosphate + H2O <=> alpha,alpha-Trehalose + Orthophosphate (R02778, EC 3.1.3.12). Catalysed by trehalose 6-phosphate phosphatase: 108368482; trehalose 6-phosphate synthase/phosphatase: Tps1.
* UDP-glucuronate <=> D-Glucuronate. UDP-glucuronate + H2O <=> UDP + D-Glucuronate (R08615, EC 2.4.1.17). Catalysed by glucuronosyltransferase: 108354732, 108354743, 108354753, 108355087, 108355097, 108357826, 108358050, 108359381, Ugt317A1, 108363061, 108363062, 108364269, Ugt316A1, 108367348, 108369399, 108369400, 108369401, 108369402, 108369405, 108369406, 108371456, 108371458, 108372620, 108372621, 108372622, 108372623, 108377968, 108379978, 108380880, 108381934.
* D-Glucuronolactone <=> D-Glucarate. D-Glucuronolactone + NAD+ + 2 H2O <=> D-Glucarate + NADH + H+ (R02957, EC 1.2.1.3). Catalysed by aldehyde dehydrogenase (NAD+): 108354204, 108368570, 108368576, 108369794, 108375505; aldehyde dehydrogenase family 7 member A1: Aldh7A1, 108379145.
* L-Arabitol <=> L-Arabinose. L-Arabitol + NAD+ <=> L-Arabinose + NADH + H+ (R01758, EC 1.1.1.21). Catalysed by aldehyde reductase: 108355665, 108360129, 108364843, 108364844, 108364845, 108373144, 108380176.
* L-Arabitol <=> L-Arabinose. L-Arabitol + NADP+ <=> L-Arabinose + NADPH + H+ (R01759, EC 1.1.1.21). Catalysed by aldehyde reductase: 108355665, 108360129, 108364843, 108364844, 108364845, 108373144, 108380176.
* (GlcNAc)3 (Man)3 (Asn)1 <=> (GlcNAc)3 (LFuc)1 (Man)3 (Asn)1. GDP-L-fucose + G00014 <=> GDP + G10770 (R09319, EC 2.4.1.68). Catalysed by glycoprotein 6-alpha-L-fucosyltransferase: FucT6.
* (Gal)1 (GlcNAc)3 (LFuc)1 (Man)3 (Asn)1 <=> (Gal)1 (GlcNAc)2 (LFuc)1 (Man)3 (Asn)1. G13057 + H2O <=> N-Acetyl-D-glucosamine + G13058 (R09323, EC 3.2.1.52). Catalysed by hexosaminidase: 108361728, 108378926.
* (Gal)1 (GlcNAc)2 (LFuc)1 (Man)3 (Asn)1 <=> (Gal)1 (GlcNAc)2 (LFuc)2 (Man)3 (Asn)1. GDP-L-fucose + G13058 <=> GDP + G13059 (R09324, EC 2.4.1.-). Catalysed by alpha-1,3-fucosyltransferase: 108376060, 108379335.
* (GlcNAc)3 (LFuc)1 (Man)3 (Asn)1 <=> (GlcNAc)3 (LFuc)2 (Man)3. GDP-L-fucose + G10770 <=> GDP + G05477 (R11318, EC 2.4.1.214). Catalysed by glycoprotein 3-alpha-L-fucosyltransferase: LOC108355256 (108355256), LOC108381124 (108381124).
* (GlcNAc)3 (LFuc)2 (Man)3 <=> (GlcNAc)2 (LFuc)2 (Man)3 (Asn)1. G05477 + H2O <=> G10920 + N-Acetyl-D-glucosamine (R11317, EC 3.2.1.52). Catalysed by beta-hexosaminidase Fdl: fdl (108368680).
* (GlcNAc)4 (Man)3 (Xyl)1 (Asn)1 <=> (GlcNAc)4 (LFuc)1 (Man)3 (Xyl)1 (Asn)1. GDP-L-fucose + G00179 <=> GDP + G13056 (R09318, EC 2.4.1.214). Catalysed by glycoprotein 3-alpha-L-fucosyltransferase: LOC108355256, LOC108381124.
* Indole-3-acetaldehyde <=> Indole-3-acetate. Indole-3-acetaldehyde + NAD+ + H2O <=> Indole-3-acetate + NADH + H+ (R02678, EC 1.2.1.3). Catalysed by aldehyde dehydrogenase (NAD+): 108354204, 108368570, 108368576, 108369794, 108375505; aldehyde dehydrogenase family 7 member A1: Aldh7A1, 108379145.
* 3,4-Dihydroxy-L-phenylalanine <=> 3,4-Dihydroxyphenylacetaldehyde. 3,4-Dihydroxy-L-phenylalanine + Oxygen + H2O <=> 3,4-Dihydroxyphenylacetaldehyde + CO2 + Ammonia + Hydrogen peroxide (R11916, EC 4.1.1.107). Catalysed by 3,4-dihydroxyphenylacetaldehyde synthase: 108357276, 108373418.
* 3,4-Dihydroxyphenylacetaldehyde <=> 3,4-Dihydroxyphenylacetate. 3,4-Dihydroxyphenylacetaldehyde + NAD+ + H2O <=> 3,4-Dihydroxyphenylacetate + NADH + H+ (R03300, EC 1.2.1.5). Catalysed by aldehyde dehydrogenase (NAD(P)+): Aldh-III, 108373981.
* 3,4-Dihydroxyphenylacetaldehyde <=> 3,4-Dihydroxyphenylacetate. 3,4-Dihydroxyphenylacetaldehyde + NADP+ + H2O <=> 3,4-Dihydroxyphenylacetate + NADPH + H+ (R03302, EC 1.2.1.5). Catalysed by aldehyde dehydrogenase (NAD(P)+): Aldh-III, 108373981.
* L-Formylkynurenine <=> Formylanthranilate. L-Formylkynurenine + H2O <=> Formylanthranilate + L-Alanine (R03936, EC 3.7.1.3). Catalysed by kynureninase: 108355191.
* Formylanthranilate <=> Anthranilate. Formylanthranilate + H2O <=> Formate + Anthranilate (R00988, EC 3.5.1.9). Catalysed by arylformamidase: KFase.
* Anthranilate <=> L-Kynurenine. L-Kynurenine + H2O <=> Anthranilate + L-Alanine (R00987, EC 3.7.1.3). Catalysed by kynureninase: 108355191.
* L-Kynurenine <=> 4-(2-Aminophenyl)-2,4-dioxobutanoate. L-Kynurenine + 2-Oxoglutarate <=> 4-(2-Aminophenyl)-2,4-dioxobutanoate + L-Glutamate (R01956, EC 2.6.1.7). Catalysed by kynurenine---oxoglutarate transaminase / cysteine-S-conjugate beta-lyase / glutamine---phenylpyruvate transaminase: Kyat.
* 3-Hydroxyanthranilate <=> Cinnavalininate. 2 3-Hydroxyanthranilate + 4 Oxygen <=> Cinnavalininate + 2 Superoxide + 2 Hydrogen peroxide + 2 H+ (R02670, EC 1.11.1.6). Catalysed by catalase: 108357496, 108371759, 108380166.
